Cardiolipin Biosynthesis CL(i-14:0/i-15:0/i-18:0/a-21:0)[rac] (SMP0435299, PW450441)

Organism: Homo sapiens
Category: Metabolite Pathway / Metabolic

Reactions among these elements:
1. Dihydroxyacetone phosphate + NADH => Glycerol 3-phosphate + NAD; enzyme: Glycerol-3-phosphate dehydrogenase [NAD(+)], cytoplasmic (GPD1)
2. Isotetradecanoyl-CoA + Glycerol 3-phosphate => Coenzyme A + LysoPA(i-14:0/0:0); enzyme: Glycerol-3-phosphate acyltransferase (GPAM)
3. LysoPA(i-14:0/0:0) + Isopentadecanoyl-CoA => PA(i-14:0/i-15:0) + Coenzyme A; enzyme: 1-Acyl-sn-glycerol-3-phosphate acyltransferase epsilon (AGPAT5)
4. Cytidine triphosphate + PA(i-14:0/i-15:0) => Pyrophosphate + CDP-DG(i-14:0/i-15:0); enzyme: Phosphatidate cytidylyltransferase 2 (CDS2)
5. CDP-DG(i-14:0/i-15:0) + Glycerol 3-phosphate => PGP(i-14:0/i-15:0) + Cytidine monophosphate; enzyme: CDP-diacylglycerol--glycerol-3-phosphate 3-phosphatidyltransferase, mitochondrial (PGS1)

Proteins:
Glycerol-3-phosphate dehydrogenase [NAD(+)], cytoplasmic (GPD1, P21695); 1-Acyl-sn-glycerol-3-phosphate acyltransferase epsilon (AGPAT5, Q9NUQ2); Phosphatidate cytidylyltransferase 2 (CDS2, O95674); CDP-diacylglycerol--glycerol-3-phosphate 3-phosphatidyltransferase, mitochondrial (PGS1, Q32NB8); Phosphatidylglycerophosphatase and protein-tyrosine phosphatase 1 (PTPMT1, Q8WUK0); Cardiolipin synthase (CRLS1, Q9UJA2); Glycerol-3-phosphate acyltransferase

Genes in the diagram:
GPAM

Metabolites:
CDP-DG(i-14:0/i-15:0); CDP-DG(i-18:0/a-21:0); Coenzyme A; Cytidine monophosphate; Cytidine triphosphate; Dihydroxyacetone phosphate; Glycerol 3-phosphate; Hydrogen Ion; Isopentadecanoyl-CoA; Isotetradecanoyl-CoA; LysoPA(i-14:0/0:0); NAD; NADH; PA(i-14:0/i-15:0); PG(16:0/16:0); PGP(i-14:0/i-15:0); Phosphate; Pyrophosphate; Water

Description:
Cardiolipin (CL) is an important component of the inner mitochondrial membrane where it constitutes about 20% of the total lipid composition. It is essential for the optimal function of numerous enzymes that are involved in mitochondrial energy metabolism (Wikipedia). Cardiolipin biosynthesis occurs mainly in the mitochondria, but there also exists an alternative synthesis route for CDP-diacylglycerol that takes place in the endoplasmic reticulum. This second route may supplement this pathway. All membrane-localized enzymes are coloured dark green in the image. First, dihydroxyacetone phosphate (or glycerone phosphate) from glycolysis is used by the cytosolic enzyme glycerol-3-phosphate dehydrogenase [NAD(+)] to synthesize sn-glycerol 3-phosphate. Second, the mitochondrial outer membrane enzyme glycerol-3-phosphate acyltransferase esterifies an acyl-group to the sn-1 position of sn-glycerol 3-phosphate to form 1-acyl-sn-glycerol 3-phosphate (lysophosphatidic acid or LPA). Third, the enzyme 1-acyl-sn-glycerol-3-phosphate acyltransferase converts LPA into phosphatidic acid (PA or 1,2-diacyl-sn-glycerol 3-phosphate) by esterifying an acyl-group to the sn-2 position of the glycerol backbone. PA is then transferred to the inner mitochondrial membrane to continue cardiolipin synthesis. Fourth, magnesium-dependent phosphatidate cytidylyltransferase catalyzes the conversion of PA into CDP-diacylglycerol. Fifth, CDP-diacylglycerol--glycerol-3-phosphate 3-phosphatidyltransferase synthesizes phosphatidylglycerophosphate (PGP). Sixth, phosphatidylglycerophosphatase and protein-tyrosine phosphatase dephosphorylates PGP to form phosphatidylglycerol (PG). Last, cardiolipin synthase catalyzes the synthesis of cardiolipin by transferring a phosphatidyl group from a second CDP-diacylglycerol to PG. It requires a divalent metal cation cofactor.

References:
PMID 16678169, PMID 21173190, PMID 18238778, PMID 16460752, PMID 24549054, PMID 7772607, PMID 14702039, PMID 17974005